Microbial metabolism in diverse environments - Methanosarcina barkeri MS (part 2 of 2)
KEGG pathway mby01120
Organism: Methanosarcina barkeri MS (Prokaryotes > Archaea > Methanobacteriota > Methanosarcina)
Derived from the reference map by orthology, which does not show that the pathway is active here.

Reductive pentose phosphate cycle (Calvin cycle) (module M00165, partly present)
12) D-Ribose 5-phosphate <=> D-Ribulose 5-phosphate. Reaction R01056 (MSBRM_2163), as in step 3 of module M00580.
13) From the product of step 11: D-Xylulose 5-phosphate <=> D-Ribulose 5-phosphate. Reaction R01529. No gene is listed for this step.
14) D-Ribulose 5-phosphate <=> D-Ribulose 1,5-bisphosphate. Reaction R01523. No gene is listed for this step.

Further reactions
  Acetoacetyl-CoA <=> Acetyl-CoA. 2 Acetyl-CoA <=> CoA + Acetoacetyl-CoA (R00238, EC 2.3.1.9). Catalysed by acetyl-CoA C-acetyltransferase: MSBRM_3117.
  Oxaloacetate + Acetyl-CoA <=> Citrate. Citrate + CoA <=> Acetyl-CoA + H2O + Oxaloacetate (R00351, EC 2.3.3.1, 2.3.3.3). Catalysed by citrate synthase: MSBRM_0332; citrate (Re)-synthase: MSBRM_3186.
  2-Oxoglutarate <=> L-Glutamate. L-Glutamate + NADP+ + H2O <=> 2-Oxoglutarate + Ammonia + NADPH + H+ (R00248, EC 1.4.1.13, 1.4.1.3). Catalysed by glutamate dehydrogenase (NAD(P)+): MSBRM_0916, MSBRM_1797; glutamate synthase (NADPH) small chain: MSBRM_2733.
  5-Oxopentanoate <=> Glutarate. 5-Oxopentanoate + NAD+ + H2O <=> Glutarate + NADH + H+ (R02401, EC 1.2.1.20). Catalysed by succinate-semialdehyde dehydrogenase / glutarate-semialdehyde dehydrogenase: MSBRM_1674, MSBRM_2853.
  Glycine <=> L-Serine. 5,10-Methylenetetrahydrofolate + Glycine + H2O <=> Tetrahydrofolate + L-Serine (R00945, EC 2.1.2.1). Catalysed by glycine hydroxymethyltransferase: MSBRM_1006.
  2-Phospho-D-glycerate <=> Phosphoenolpyruvate. 2-Phospho-D-glycerate <=> Phosphoenolpyruvate + H2O (R00658, EC 4.2.1.11). Catalysed by enolase 1/2/3: MSBRM_2118.
  D-Fructose 6-phosphate <=> alpha-D-Glucose 6-phosphate. alpha-D-Glucose 6-phosphate <=> D-Fructose 6-phosphate (R13199, EC 5.3.1.9). Catalysed by glucose-6-phosphate isomerase, archaeal: MSBRM_2944.
  alpha-D-Glucose 6-phosphate <=> beta-D-Glucose 6-phosphate (R02739, EC 5.3.1.9). Catalysed by glucose-6-phosphate isomerase, archaeal: MSBRM_2944.
  Phenylacetic acid <=> Phenylacetyl-CoA. ATP + Phenylacetic acid + CoA <=> AMP + Diphosphate + Phenylacetyl-CoA (R02539, EC 6.2.1.30). Catalysed by phenylacetate-CoA ligase: MSBRM_1704, MSBRM_2014, MSBRM_2748.
  10-Formyltetrahydrofolate <=> 5,10-Methenyltetrahydrofolate. 5,10-Methenyltetrahydrofolate + H2O <=> 10-Formyltetrahydrofolate + H+ (R01655, EC 3.5.4.9). Catalysed by methylenetetrahydrofolate dehydrogenase (NADP+) / methenyltetrahydrofolate cyclohydrolase: MSBRM_1005.
  5,10-Methenyltetrahydrofolate <=> 5,10-Methylenetetrahydrofolate. 5,10-Methylenetetrahydrofolate + NADP+ <=> 5,10-Methenyltetrahydrofolate + NADPH (R01220, EC 1.5.1.5). Catalysed by methylenetetrahydrofolate dehydrogenase (NADP+) / methenyltetrahydrofolate cyclohydrolase: MSBRM_1005.
  5,10-Methylenetetrahydrofolate <=> 5-Methyltetrahydrofolate. 5-Methyltetrahydrofolate + NAD+ <=> 5,10-Methylenetetrahydrofolate + NADH + H+ (R07168, EC 1.5.1.54). Catalysed by methylenetetrahydrofolate reductase (NADH): MSBRM_1273.
  Acetyl-CoA + Tetrahydrofolate <=> CO + 5-Methyltetrahydrofolate. Tetrahydrofolate + Acetyl-CoA <=> 5-Methyltetrahydrofolate + CoA + CO (R10243, EC 2.1.1.258, 2.3.1.169). Catalysed by acetyl-CoA decarbonylase/synthase, CODH/ACS complex subunit delta: MSBRM_0624, MSBRM_2759; acetyl-CoA decarbonylase/synthase, CODH/ACS complex subunit gamma: MSBRM_0623, MSBRM_2760.
  Fumarate <=> Succinate. Fumarate + Coenzyme M + Coenzyme B <=> Succinate + Coenzyme M 7-mercaptoheptanoylthreonine-phosphate heterodisulfide (R10660, EC 1.3.4.1). Catalysed by fumarate reductase (CoM/CoB) subunit B: MSBRM_0047.
  (2R)-3-Sulfolactate <=> 3-Sulfopyruvate. (2R)-3-Sulfolactate + NAD+ <=> 3-Sulfopyruvate + NADH + H+ (R07136, EC 1.1.1.37). Catalysed by malate dehydrogenase: MSBRM_2946.
  3-Sulfopyruvate <=> Sulfoacetaldehyde. 3-Sulfopyruvate <=> Sulfoacetaldehyde + CO2 (R05774, EC 4.1.1.79). Catalysed by sulfopyruvate decarboxylase: MSBRM_2300.
  Sulfoacetaldehyde <=> Coenzyme M. [Protein]-S-sulfanyl-L-cysteine + Sulfoacetaldehyde + 4 Reduced ferredoxin + 4 H+ <=> [Protein]-L-cysteine + Coenzyme M + 4 Oxidized ferredoxin (R09153, EC 2.8.1.17). Catalysed by sulfoacetaldehyde sulfurtransferase: MSBRM_2299.
  D-Glyceraldehyde <=> D-Glycerate. D-Glyceraldehyde + H2O + Oxidized ferredoxin <=> D-Glycerate + H+ + Reduced ferredoxin (R08571, EC 1.2.7.5). Catalysed by aldehyde:ferredoxin oxidoreductase: MSBRM_1439, MSBRM_3270.
  L-Aspartate <=> 4-Phospho-L-aspartate. ATP + L-Aspartate <=> ADP + 4-Phospho-L-aspartate (R00480, EC 2.7.2.4). Catalysed by aspartate kinase: MSBRM_0135.
  4-Phospho-L-aspartate <=> L-Aspartate 4-semialdehyde. L-Aspartate 4-semialdehyde + Orthophosphate + NADP+ <=> 4-Phospho-L-aspartate + NADPH + H+ (R02291, EC 1.2.1.11). Catalysed by aspartate-semialdehyde dehydrogenase: MSBRM_0283.
  3'-Phosphoadenylyl sulfate <=> Sulfite. Thioredoxin + 3'-Phosphoadenylyl sulfate <=> Thioredoxin disulfide + Sulfite + Adenosine 3',5'-bisphosphate (R02021, EC 1.8.4.8). Catalysed by phosphoadenosine phosphosulfate reductase: MSBRM_1793, MSBRM_3124.
  Methanol <=> 2-(Methylthio)ethanesulfonate. Methanol + Coenzyme M <=> 2-(Methylthio)ethanesulfonate + H2O (R09098, EC 2.1.1.246, 2.1.1.90). Catalysed by methanol---5-hydroxybenzimidazolylcobamide Co-methyltransferase: MSBRM_0302, MSBRM_2353, MSBRM_3321; [methyl-Co(III) methanol/glycine betaine-specific corrinoid protein]:coenzyme M methyltransferase: MSBRM_2354, MSBRM_2991, MSBRM_3313; methanol corrinoid protein: MSBRM_0303, MSBRM_2352, MSBRM_3320.
  (Z)-But-2-ene-1,2,3-tricarboxylate <=> (2S,3R)-3-Hydroxybutane-1,2,3-tricarboxylate. (2S,3R)-3-Hydroxybutane-1,2,3-tricarboxylate <=> (Z)-But-2-ene-1,2,3-tricarboxylate + H2O (R04425, EC 4.2.1.99). Catalysed by aconitate hydratase A / 2-methylisocitrate dehydratase: MSBRM_0333.
  Acetate <=> Acetyl-CoA. ATP + Acetate + CoA <=> ADP + Acetyl-CoA + Orthophosphate (R00229, EC 6.2.1.13). Catalysed by acetate---CoA ligase (ADP-forming) subunit alpha: MSBRM_0915; acetate---CoA ligase (ADP-forming) subunit beta: MSBRM_2523.
  Acetylene <=> Ethylene. Acetylene + Reduced ferredoxin + 2 H+ + ATP + H2O <=> Ethylene + Oxidized ferredoxin + ADP + Orthophosphate (R05496, EC 1.18.6.1). Catalysed by nitrogenase molybdenum-iron protein alpha chain: MSBRM_2789; nitrogenase iron protein NifH: MSBRM_2189, MSBRM_2786; nitrogenase molybdenum-iron protein beta chain: MSBRM_2790.
  Glycolate <=> Glyoxylate. Glycolate + Oxygen <=> Glyoxylate + Hydrogen peroxide (R00475, EC 1.1.3.15). Catalysed by glycolate dehydrogenase FAD-linked subunit: MSBRM_0046.
  Glycolate <=> Glyoxylate. Glycolate + Acceptor <=> Glyoxylate + Reduced acceptor (R00476, EC 1.1.99.14). Catalysed by glycolate dehydrogenase FAD-linked subunit: MSBRM_0046.
  Pyruvate <=> Phosphoenolpyruvate. ATP + Pyruvate <=> ADP + Phosphoenolpyruvate (R00200, EC 2.7.1.40). Catalysed by pyruvate kinase: MSBRM_2782.
  Phosphoenolpyruvate <=> Enolpyruvoyl-2-diphospho-5'-guanosine. Phosphoenolpyruvate + GTP <=> Enolpyruvoyl-2-diphospho-5'-guanosine + Diphosphate (R12646, EC 2.7.7.105). Catalysed by 2-phospho-L-lactate/phosphoenolpyruvate guanylyltransferase: MSBRM_1569.
  Enolpyruvoyl-2-diphospho-5'-guanosine + 7,8-Didemethyl-8-hydroxy-5-deazariboflavin <=> Dehydro coenzyme F420-0. Enolpyruvoyl-2-diphospho-5'-guanosine + 7,8-Didemethyl-8-hydroxy-5-deazariboflavin <=> GMP + Dehydro coenzyme F420-0 (R12648, EC 2.7.8.28). Catalysed by LPPG:FO 2-phospho-L-lactate transferase: MSBRM_0533.
  Succinate semialdehyde <=> Succinate. Succinate semialdehyde + NAD+ + H2O <=> Succinate + NADH + H+ (R00713, EC 1.2.1.16). Catalysed by succinate-semialdehyde dehydrogenase / glutarate-semialdehyde dehydrogenase: MSBRM_1674, MSBRM_2853.
  Succinate semialdehyde <=> Succinate. Succinate semialdehyde + NADP+ + H2O <=> Succinate + NADPH + H+ (R00714, EC 1.2.1.16, 1.2.1.79). Catalysed by succinate-semialdehyde dehydrogenase / glutarate-semialdehyde dehydrogenase: MSBRM_1674, MSBRM_2853.
  L-Glutamate <=> L-Glutamine. 2 L-Glutamate + NADP+ <=> L-Glutamine + 2-Oxoglutarate + NADPH + H+ (R00114, EC 1.4.1.13). Catalysed by glutamate synthase (NADPH) small chain: MSBRM_2733.
  L-Glutamate <=> 2-Oxoglutarate. L-Glutamate + NAD+ + H2O <=> 2-Oxoglutarate + Ammonia + NADH + H+ (R00243, EC 1.4.1.3). Catalysed by glutamate dehydrogenase (NAD(P)+): MSBRM_0916, MSBRM_1797.
  L-Glutamate <=> 4-Aminobutanoate. L-Glutamate <=> 4-Aminobutanoate + CO2 (R00261, EC 4.1.1.15). Catalysed by glutamate decarboxylase: MSBRM_1329.
  4-Aminobutanoate <=> Succinate semialdehyde. 4-Aminobutanoate + 2-Oxoglutarate <=> Succinate semialdehyde + L-Glutamate (R01648, EC 2.6.1.19). Catalysed by 4-aminobutyrate aminotransferase: MSBRM_1237.
  L-Glutamate <=> L-Glutamyl-tRNA(Glu). tRNA(Glu) + L-Glutamate + ATP <=> L-Glutamyl-tRNA(Glu) + Diphosphate + AMP (R05578, EC 6.1.1.17). Catalysed by glutamyl-tRNA synthetase: MSBRM_0423.
  L-Glutamyl-tRNA(Glu) <=> (S)-4-Amino-5-oxopentanoate. L-Glutamyl-tRNA(Glu) + NADPH + H+ <=> (S)-4-Amino-5-oxopentanoate + tRNA(Glu) + NADP+ (R04109, EC 1.2.1.70). Catalysed by glutamyl-tRNA reductase: MSBRM_0431.
  (S)-4-Amino-5-oxopentanoate <=> 5-Aminolevulinate. 5-Aminolevulinate <=> (S)-4-Amino-5-oxopentanoate (R02272, EC 5.4.3.8). Catalysed by glutamate-1-semialdehyde 2,1-aminomutase: MSBRM_0429.
  5-Aminolevulinate <=> Porphobilinogen. 2 5-Aminolevulinate <=> Porphobilinogen + 2 H2O (R00036, EC 4.2.1.24). Catalysed by porphobilinogen synthase: MSBRM_0430.
  Porphobilinogen <=> Hydroxymethylbilane. 4 Porphobilinogen + H2O <=> Hydroxymethylbilane + 4 Ammonia (R00084, EC 2.5.1.61). Catalysed by hydroxymethylbilane synthase: MSBRM_0428.
  Hydroxymethylbilane <=> Uroporphyrinogen III. Hydroxymethylbilane <=> Uroporphyrinogen III + H2O (R03165, EC 4.2.1.75). Catalysed by uroporphyrinogen-III synthase: MSBRM_0678.
  Uroporphyrinogen III <=> Precorrin 2. 2 S-Adenosyl-L-methionine + Uroporphyrinogen III <=> 2 S-Adenosyl-L-homocysteine + Precorrin 2 (R03194, EC 2.1.1.107). Catalysed by uroporphyrin-III C-methyltransferase: MSBRM_0677.
  Isocitrate <=> 2-Oxoglutarate. Isocitrate + NAD+ <=> 2-Oxoglutarate + CO2 + NADH + H+ (R00709, EC 1.1.1.41). Catalysed by isocitrate dehydrogenase (NAD+): MSBRM_3185.
  3-Phospho-D-glycerate <=> 3-Phosphonooxypyruvate. 3-Phospho-D-glycerate + NAD+ <=> 3-Phosphonooxypyruvate + NADH + H+ (R01513, EC 1.1.1.95). Catalysed by D-3-phosphoglycerate dehydrogenase / 2-oxoglutarate reductase: MSBRM_0473.
  D-Fructose 6-phosphate <=> D-Fructose 1,6-bisphosphate. ADP + D-Fructose 6-phosphate <=> AMP + D-Fructose 1,6-bisphosphate (R05805, EC 2.7.1.146). Catalysed by ADP-dependent phosphofructokinase/glucokinase: MSBRM_2497, MSBRM_2498.
  D-Ribose 5-phosphate <=> 5-Phospho-alpha-D-ribose 1-diphosphate. ATP + D-Ribose 5-phosphate <=> AMP + 5-Phospho-alpha-D-ribose 1-diphosphate (R01049, EC 2.7.6.1). Catalysed by ribose-phosphate pyrophosphokinase: MSBRM_0556.
  L-Lysine <=> (2R,3R)-3-Methylornithine (R10010, EC 5.4.99.58). Catalysed by methylornithine synthase: MSBRM_0156.
  (2R,3R)-3-Methylornithine + L-Lysine <=> (2R,3R)-3-Methylornithinyl-N6-lysine. L-Lysine + (2R,3R)-3-Methylornithine + ATP <=> (2R,3R)-3-Methylornithinyl-N6-lysine + Products of ATP breakdown (R10011, EC 6.3.2.59). Catalysed by 3-methylornithine--L-lysine ligase: MSBRM_0157.
  (2R,3R)-3-Methylornithinyl-N6-lysine <=> (2R,3R)-3-Methylglutamyl-5-semialdehyde-N6-lysine. (2R,3R)-3-Methylornithinyl-N6-lysine + NAD+ + H2O <=> (2R,3R)-3-Methylglutamyl-5-semialdehyde-N6-lysine + Ammonia + NADH + H+ (R10012, EC 1.4.1.-). Catalysed by 3-methylornithyl-N6-L-lysine dehydrogenase: MSBRM_0158.
  L-Serine <=> O-Acetyl-L-serine. L-Serine + Acetyl-CoA <=> O-Acetyl-L-serine + CoA (R00586, EC 2.3.1.30). Catalysed by serine O-acetyltransferase: MSBRM_0769, MSBRM_1250, MSBRM_3046, MSBRM_3361.
  Hydrogen sulfide + O-Acetyl-L-serine <=> Acetate + L-Cysteine. O-Acetyl-L-serine + Hydrogen sulfide <=> L-Cysteine + Acetate (R00897, EC 2.5.1.47). Catalysed by cysteine synthase: MSBRM_1251.
  L-Serine <=> 5,10-Methylenetetrahydromethanopterin. L-Serine + 5,6,7,8-Tetrahydromethanopterin <=> 5,10-Methylenetetrahydromethanopterin + Glycine + H2O (R09099, EC 2.1.2.1). Catalysed by glycine hydroxymethyltransferase: MSBRM_1006.
  2-Phospho-D-glycerate <=> 3-Phospho-D-glycerate (R01518, EC 5.4.2.11, 5.4.2.12). Catalysed by 2,3-bisphosphoglycerate-dependent phosphoglycerate mutase: MSBRM_2062; 2,3-bisphosphoglycerate-independent phosphoglycerate mutase: MSBRM_2210, MSBRM_3299; 2,3-bisphosphoglycerate-independent phosphoglycerate mutase: MSBRM_0136.
  alpha-D-Glucose 6-phosphate <=> beta-D-Fructose 6-phosphate (R02740, EC 5.3.1.9). Catalysed by glucose-6-phosphate isomerase, archaeal: MSBRM_2944.
  4-Hydroxybenzoate <=> Phenol. 4-Hydroxybenzoate <=> Phenol + CO2 (R01238, EC 4.1.1.61). Catalysed by flavin prenyltransferase: MSBRM_0536.
  Formate <=> CO2. Formate + Coenzyme F420 <=> CO2 + Reduced coenzyme F420 (R10797, EC 1.17.98.3). Catalysed by formate dehydrogenase (coenzyme F420) beta subunit: MSBRM_2895; formate dehydrogenase (coenzyme F420) alpha subunit: MSBRM_2896.
  Formylmethanofuran <=> Formate. Formylmethanofuran + H2O <=> Formate + Methanofuran (R08060, EC 1.2.7.12). Catalysed by formylmethanofuran dehydrogenase subunit A: MSBRM_0391, MSBRM_0640, MSBRM_0648; formylmethanofuran dehydrogenase subunit B: MSBRM_0394, MSBRM_0643, MSBRM_0647, MSBRM_1480, MSBRM_2897; formylmethanofuran dehydrogenase subunit C: MSBRM_0392, MSBRM_0641, MSBRM_0649; formylmethanofuran dehydrogenase subunit D: MSBRM_0393, MSBRM_0642, MSBRM_0646, MSBRM_1479; 4Fe-4S ferredoxin: MSBRM_0390, MSBRM_0639, MSBRM_1493; 4Fe-4S ferredoxin: MSBRM_1481; formylmethanofuran dehydrogenase subunit E: MSBRM_0389, MSBRM_0520.
  Links Coenzyme M + 5-Methyl-H4SPT and 2-(Methylthio)ethanesulfonate + Tetrahydrosarcinapterin. 5-Methyl-H4SPT + Coenzyme M + 2 Sodium cation(side 1) <=> Tetrahydrosarcinapterin + 2-(Methylthio)ethanesulfonate + 2 Sodium cation(side 2) (R12291, EC 7.2.1.4). Catalysed by tetrahydromethanopterin S-methyltransferase subunit A: MSBRM_0356, MSBRM_0612, MSBRM_2435, MSBRM_2967; tetrahydromethanopterin S-methyltransferase subunit B: MSBRM_0357; tetrahydromethanopterin S-methyltransferase subunit C: MSBRM_0358; tetrahydromethanopterin S-methyltransferase subunit D: MSBRM_0359; tetrahydromethanopterin S-methyltransferase subunit E: MSBRM_0360; tetrahydromethanopterin S-methyltransferase subunit F: MSBRM_0355; tetrahydromethanopterin S-methyltransferase subunit G: MSBRM_0354; tetrahydromethanopterin S-methyltransferase subunit H: MSBRM_0353, MSBRM_2436.
  Formaldehyde <=> 5,10-Methylenetetrahydromethanopterin. 5,6,7,8-Tetrahydromethanopterin + Formaldehyde <=> 5,10-Methylenetetrahydromethanopterin + H2O (R08058, EC 4.2.1.147). Catalysed by 5,6,7,8-tetrahydromethanopterin hydro-lyase: MSBRM_2444; bifunctional enzyme Fae/Hps: MSBRM_0067.
  Coenzyme F420 <=> Reduced coenzyme F420. Coenzyme F420 + Hydrogen <=> Reduced coenzyme F420 (R03025, EC 1.12.98.1). Catalysed by coenzyme F420 hydrogenase subunit alpha: MSBRM_1453, MSBRM_3020; coenzyme F420 hydrogenase subunit beta: MSBRM_0112, MSBRM_1455, MSBRM_3017, MSBRM_3227; coenzyme F420 hydrogenase subunit delta: MSBRM_3019; coenzyme F420 hydrogenase subunit gamma: MSBRM_1454, MSBRM_3018.
  L-Aspartate 4-semialdehyde <=> (2S,4S)-4-Hydroxy-2,3,4,5-tetrahydrodipicolinate. L-Aspartate 4-semialdehyde + Pyruvate <=> (2S,4S)-4-Hydroxy-2,3,4,5-tetrahydrodipicolinate + H2O (R10147, EC 4.3.3.7). Catalysed by 4-hydroxy-tetrahydrodipicolinate synthase: MSBRM_3405.
  Ammonia <=> L-Glutamine. ATP + L-Glutamate + Ammonia <=> ADP + Orthophosphate + L-Glutamine (R00253, EC 6.3.1.2). Catalysed by glutamine synthetase: MSBRM_2258, MSBRM_3231.
  Nitrogen <=> Ammonia. 16 ATP + Nitrogen + 8 Reduced ferredoxin + 8 H+ + 16 H2O <=> 16 Orthophosphate + 16 ADP + 8 Oxidized ferredoxin + 2 Ammonia + Hydrogen (R05185, EC 1.18.6.1). Catalysed by nitrogenase molybdenum-iron protein alpha chain: MSBRM_2789; nitrogenase iron protein NifH: MSBRM_2189, MSBRM_2786; nitrogenase molybdenum-iron protein beta chain: MSBRM_2790.
  D-Glucose 1-phosphate <=> UDP-glucose. UTP + D-Glucose 1-phosphate <=> Diphosphate + UDP-glucose (R00289, EC 2.7.7.9). Catalysed by UTP--glucose-1-phosphate uridylyltransferase: MSBRM_1436, MSBRM_3375.
  UDP-glucose <=> UDP-glucuronate. UDP-glucose + H2O + 2 NAD+ <=> UDP-glucuronate + 2 NADH + 2 H+ (R00286, EC 1.1.1.22). Catalysed by UDPglucose 6-dehydrogenase: MSBRM_3374.
  O-Phospho-L-serine <=> L-Serine. O-Phospho-L-serine + H2O <=> L-Serine + Orthophosphate (R00582, EC 3.1.3.3). Catalysed by phosphoserine phosphatase: MSBRM_3349.
  Ethanol <=> Acetaldehyde. Ethanol + NADP+ <=> Acetaldehyde + NADPH + H+ (R00746, EC 1.1.1.2). Catalysed by alcohol dehydrogenase (NADP+): MSBRM_0272.
  Ethanol <=> Acetaldehyde. Ethanol + NAD+ <=> Acetaldehyde + NADH + H+ (R00754, EC 1.1.1.1). Catalysed by alcohol dehydrogenase: MSBRM_1666.
  D-Fructose 1-phosphate <=> Glycerone phosphate. D-Fructose 1-phosphate <=> Glycerone phosphate + D-Glyceraldehyde (R02568, EC 4.1.2.13). Catalysed by fructose-bisphosphate aldolase / 6-deoxy-5-ketofructose 1-phosphate synthase: MSBRM_2208, MSBRM_2781; fructose-bisphosphate aldolase / 2-amino-3,7-dideoxy-D-threo-hept-6-ulosonate synthase: MSBRM_0075, MSBRM_0291.
  beta-D-Glucose <=> beta-D-Glucose 6-phosphate. beta-D-Glucose + ADP <=> beta-D-Glucose 6-phosphate + AMP (R09086, EC 2.7.1.147). Catalysed by ADP-dependent phosphofructokinase/glucokinase: MSBRM_2497, MSBRM_2498.
  alpha-D-Glucose <=> alpha-D-Glucose 6-phosphate. alpha-D-Glucose + ADP <=> alpha-D-Glucose 6-phosphate + AMP (R09085, EC 2.7.1.147). Catalysed by ADP-dependent phosphofructokinase/glucokinase: MSBRM_2497, MSBRM_2498.
  D-Glucose 1-phosphate <=> alpha-D-Glucose 6-phosphate (R00959, EC 5.4.2.2). Catalysed by phosphomannomutase / phosphoglucomutase: MSBRM_0324, MSBRM_2207.
  Benzoyl phosphate <=> Benzoate. Benzoyl phosphate + H2O <=> Benzoate + Orthophosphate (R01421, EC 3.6.1.7). Catalysed by acylphosphatase: MSBRM_1874.
  O-Phospho-L-homoserine <=> L-Threonine. O-Phospho-L-homoserine + H2O <=> L-Threonine + Orthophosphate (R01466, EC 4.2.3.1). Catalysed by threonine synthase: MSBRM_2454.
  L-Homoserine <=> L-Aspartate 4-semialdehyde. L-Homoserine + NAD+ <=> L-Aspartate 4-semialdehyde + NADH + H+ (R01773, EC 1.1.1.3). Catalysed by homoserine dehydrogenase: MSBRM_1020.
  L-Homoserine <=> L-Aspartate 4-semialdehyde. L-Homoserine + NADP+ <=> L-Aspartate 4-semialdehyde + NADPH + H+ (R01775, EC 1.1.1.3). Catalysed by homoserine dehydrogenase: MSBRM_1020.
  L-Homoserine <=> O-Succinyl-L-homoserine. Succinyl-CoA + L-Homoserine <=> CoA + O-Succinyl-L-homoserine (R01777, EC 2.3.1.46). Catalysed by homoserine O-acetyltransferase/O-succinyltransferase: MSBRM_1258.
  meso-2,6-Diaminoheptanedioate <=> L-Lysine. meso-2,6-Diaminoheptanedioate <=> L-Lysine + CO2 (R00451, EC 4.1.1.20). Catalysed by diaminopimelate decarboxylase: MSBRM_2915.
  L-Fuculose 1-phosphate <=> (S)-Lactaldehyde + Glycerone phosphate. L-Fuculose 1-phosphate <=> Glycerone phosphate + (S)-Lactaldehyde (R02262, EC 4.1.2.17). Catalysed by L-fuculose-phosphate aldolase: MSBRM_0348.
  2-Carboxy-2,5-dihydro-5-oxofuran-2-acetate <=> 2-Oxo-2,3-dihydrofuran-5-acetate. 2-Carboxy-2,5-dihydro-5-oxofuran-2-acetate <=> 2-Oxo-2,3-dihydrofuran-5-acetate + CO2 (R03470, EC 4.1.1.44). Catalysed by 4-carboxymuconolactone decarboxylase: MSBRM_0275.
  O-Phospho-L-serine <=> 3-Phosphonooxypyruvate. O-Phospho-L-serine + 2-Oxoglutarate <=> 3-Phosphonooxypyruvate + L-Glutamate (R04173, EC 2.6.1.52). Catalysed by phosphoserine aminotransferase: MSBRM_1896.
  2,3,4,5-Tetrahydrodipicolinate <=> (2S,4S)-4-Hydroxy-2,3,4,5-tetrahydrodipicolinate. 2,3,4,5-Tetrahydrodipicolinate + NAD+ + H2O <=> (2S,4S)-4-Hydroxy-2,3,4,5-tetrahydrodipicolinate + NADH + H+ (R04198, EC 1.17.1.8). Catalysed by 4-hydroxy-tetrahydrodipicolinate reductase: MSBRM_3404.
  2,3,4,5-Tetrahydrodipicolinate <=> (2S,4S)-4-Hydroxy-2,3,4,5-tetrahydrodipicolinate. 2,3,4,5-Tetrahydrodipicolinate + NADP+ + H2O <=> (2S,4S)-4-Hydroxy-2,3,4,5-tetrahydrodipicolinate + NADPH + H+ (R04199, EC 1.17.1.8). Catalysed by 4-hydroxy-tetrahydrodipicolinate reductase: MSBRM_3404.
  N-Succinyl-LL-2,6-diaminoheptanedioate <=> N-Succinyl-2-L-amino-6-oxoheptanedioate. N-Succinyl-LL-2,6-diaminoheptanedioate + 2-Oxoglutarate <=> N-Succinyl-2-L-amino-6-oxoheptanedioate + L-Glutamate (R04475, EC 2.6.1.17). Catalysed by acetylornithine/N-succinyldiaminopimelate aminotransferase: MSBRM_0124, MSBRM_1871.
  trans-3-Chloro-2-propene-1-ol <=> trans-3-Chloroallyl aldehyde. trans-3-Chloro-2-propene-1-ol + NAD+ <=> trans-3-Chloroallyl aldehyde + NADH + H+ (R05233, EC 1.1.1.1). Catalysed by alcohol dehydrogenase: MSBRM_1666.
  cis-3-Chloro-2-propene-1-ol <=> cis-3-Chloroallyl aldehyde. cis-3-Chloro-2-propene-1-ol + NAD+ <=> cis-3-Chloroallyl aldehyde + NADH + H+ (R05234, EC 1.1.1.1). Catalysed by alcohol dehydrogenase: MSBRM_1666.
  1-Hydroxymethylnaphthalene <=> 1-Naphthaldehyde. 1-Hydroxymethylnaphthalene + NAD+ <=> 1-Naphthaldehyde + NADH + H+ (R06917, EC 1.1.1.1). Catalysed by alcohol dehydrogenase: MSBRM_1666.
  (2-Naphthyl)methanol <=> 2-Naphthaldehyde. (2-Naphthyl)methanol + NAD+ <=> 2-Naphthaldehyde + NADH + H+ (R06927, EC 1.1.1.1). Catalysed by alcohol dehydrogenase: MSBRM_1666.
  Trinitrotoluene <=> 4-Hydroxylamino-2,6-dinitrotoluene. Trinitrotoluene + 2 NADPH + 2 H+ <=> 4-Hydroxylamino-2,6-dinitrotoluene + 2 NADP+ + H2O (R08014, EC 1.-.-.-). Catalysed by N-ethylmaleimide reductase: MSBRM_0621.
  2,4-Diamino-6-nitrotoluene <=> 2,4-Diamino-6-hydroxylaminotoluene (R08034, EC 1.2.7.1, 1.2.7.4). Catalysed by pyruvate ferredoxin oxidoreductase alpha subunit: MSBRM_3494; pyruvate ferredoxin oxidoreductase beta subunit: MSBRM_1591, MSBRM_3495; pyruvate ferredoxin oxidoreductase delta subunit: MSBRM_3493; pyruvate ferredoxin oxidoreductase gamma subunit: MSBRM_3492; anaerobic carbon-monoxide dehydrogenase iron sulfur subunit: MSBRM_2316; anaerobic carbon-monoxide dehydrogenase catalytic subunit: MSBRM_1052, MSBRM_2317.
  Trinitrotoluene <=> 4-Hydroxylamino-2,6-dinitrotoluene. Trinitrotoluene + 2 NADH + 2 H+ <=> 4-Hydroxylamino-2,6-dinitrotoluene + 2 NAD+ + H2O (R08017, EC 1.-.-.-). Catalysed by N-ethylmaleimide reductase: MSBRM_0621.
  Trinitrotoluene <=> 2-Hydroxylamino-4,6-dinitrotoluene. Trinitrotoluene + 2 NADH + 2 H+ <=> 2-Hydroxylamino-4,6-dinitrotoluene + 2 NAD+ + H2O (R08042, EC 1.-.-.-). Catalysed by N-ethylmaleimide reductase: MSBRM_0621.

Other genes on the map
  MSBRM_3247: putative ABC transporter ATP-binding protein [K00400]
  MSBRM_3291: Methyl coenzyme M reductase system component A2 [K00400]
  MSBRM_0099: Methyl coenzyme M reductase operon protein C [K03421]
  MSBRM_0098: Methyl coenzyme M reductase operon protein D [K03422]

Modules complete in this genome
  Methanogenesis, methanol => methane (M00356)
  Methanogenesis, acetate => methane (M00357)
  F420 biosynthesis, archaea (M00378)
  Acetyl-CoA pathway, CO2 => acetyl-CoA (M00422)
  Methanogenesis, methylamine/dimethylamine/trimethylamine => methane (M00563)
  2-Oxocarboxylic acid chain extension, 2-oxoglutarate => 2-oxoadipate => 2-oxopimelate => 2-oxosuberate (M00608)
  Methanogenesis, CO2 => methane (M00567)
  Phosphate acetyltransferase-acetate kinase pathway, acetyl-CoA => acetate (M00579)
  Pentose phosphate pathway, archaea, fructose-6P => ribose-5P (M00580)
  CAM (Crassulacean acid metabolism), dark (M00168)
  Nitrogen fixation, nitrogen => ammonia (M00175)
  Coenzyme F430 biosynthesis, sirohydrochlorin => coenzyme F430 (M00836)
